Pathway: Ascorbate and aldarate metabolism - Pseudoalteromonas sp. LC2018020214
KEGG pathway pslc00053
Organism: Pseudoalteromonas sp. LC2018020214 (Prokaryotes > Bacteria > other Gammaproteobacteria > Pseudoalteromonas)
Derived from the reference map by orthology, which does not show that the pathway is active here.
Class: Metabolism > Carbohydrate metabolism

[UDP-GlcA/GalA biosynthesis, UDP-Glc => UDP-GlcA => UDP-GalA (module M00999, complete in this genome)]
(1) UDP-glucose => UDP-glucuronate. UDP-glucose + H2O + 2 NAD+ <=> UDP-glucuronate + 2 NADH + 2 H+ (R00286, EC 1.1.1.22). Catalysed by UDPglucose 6-dehydrogenase: JG479_02410, JG479_02565.
(2) UDP-glucuronate <=> UDP-D-galacturonate (R01385, EC 5.1.3.6). Catalysed by UDP-glucuronate 4-epimerase: JG479_06535.

[Further reactions]
L-Gulonate <=> L-Gulono-1,4-lactone. L-Gulono-1,4-lactone + H2O <=> L-Gulonate (R02933, EC 3.1.1.17). Catalysed by gluconolactonase: JG479_08975.
L-Galactose => L-Galactono-1,4-lactone. L-Galactose + NAD+ <=> L-Galactono-1,4-lactone + NADH + H+ (R07675, EC 1.1.1.122). Catalysed by D-threo-aldose 1-dehydrogenase: JG479_16720.
D-Glucuronolactone <=> D-Glucarate. D-Glucuronolactone + NAD+ + 2 H2O <=> D-Glucarate + NADH + H+ (R02957, EC 1.2.1.3). Catalysed by aldehyde dehydrogenase (NAD+): JG479_09495.
2,5-Dioxopentanoate <=> 2-Oxoglutarate. 2,5-Dioxopentanoate + NADP+ + H2O <=> 2-Oxoglutarate + NADPH + H+ (R00264, EC 1.2.1.3). Catalysed by aldehyde dehydrogenase (NAD+): JG479_09495.

[Modules complete in this genome]
UDP-GlcA/GalA biosynthesis, UDP-Glc => UDP-GlcA => UDP-GalA (M00999)
